L-lysine fermentation to acetate and butanoate in an organism or community that the file does not name
Subsystem of filtered-Reactions.tbl (DriesClose/Validation-PaRMMoSaHN), a genome-scale metabolic model of an organism or community that the file does not name. It holds 4 reactions and 5 genes.

- Phosphate + Acetyl-CoA <=> CoA + Acetylphosphate in the cytosol. acetyl-CoA:phosphate acetyltransferase (EC 2.3.1.8), encoded by EABAIN_08950. KEGG R00230; MetaNetX MNXR103319.
- ATP + Acetate <=> ADP + Acetylphosphate in the cytosol. ATP:acetate phosphotransferase (EC 2.7.2.1), encoded by EABAIN_11190 or EABAIN_11195. KEGG R00315; MetaNetX MNXR95269.
- 2 Acetyl-CoA <=> CoA + Acetoacetyl-CoA in the cytosol. Acetyl-CoA:acetyl-CoA C-acetyltransferase (EC 2.3.1.16, 2.3.1.9), encoded by EABAIN_08110 or EABAIN_09725. KEGG R00238; MetaNetX MNXR95194.
- Acetyl-CoA + Butyryl-CoA <=> CoA + 3-Oxohexanoyl-CoA in the cytosol. butanoyl-CoA:acetyl-CoA C-butanoyltransferase (EC 2.3.1.9, 2.3.1.16), encoded by EABAIN_08110 or EABAIN_09725. KEGG R01177; MetaNetX MNXR95196.

Genes: EABAIN_08950, EABAIN_08110, EABAIN_09725, EABAIN_11190, EABAIN_11195